Purine metabolism - Bifidobacterium animalis subsp. lactis V9
KEGG pathway blv00230
Organism: Bifidobacterium animalis subsp. lactis V9 (Prokaryotes > Bacteria > Actinomycetota > Bifidobacterium)
Projected from a reference pathway through KEGG orthologs, so not all of it need apply to this organism.
Class: Metabolism > Nucleotide metabolism

## De novo purine biosynthesis, PRPP + glutamine => IMP (module M00048, complete in this genome)
1) 5-Phospho-alpha-D-ribose 1-diphosphate + L-Glutamine => 5-Phosphoribosylamine. 5-Phosphoribosylamine + Diphosphate + L-Glutamate <=> L-Glutamine + 5-Phospho-alpha-D-ribose 1-diphosphate + H2O (R01072, EC 2.4.2.14). Catalysed by amidophosphoribosyltransferase: BalV_0574.
2) 5-Phosphoribosylamine => 5'-Phosphoribosylglycinamide. ATP + 5-Phosphoribosylamine + Glycine <=> ADP + Orthophosphate + 5'-Phosphoribosylglycinamide (R04144, EC 6.3.4.13). Catalysed by phosphoribosylamine---glycine ligase: BalV_0572.
3) 5'-Phosphoribosylglycinamide => 5'-Phosphoribosyl-N-formylglycinamide. Formate + ATP + 5'-Phosphoribosylglycinamide <=> ADP + Orthophosphate + 5'-Phosphoribosyl-N-formylglycinamide (R06974, EC 6.3.1.21). Catalysed by phosphoribosylglycinamide formyltransferase 2: purT (BalV_0590).
4) 5'-Phosphoribosyl-N-formylglycinamide => 2-(Formamido)-N1-(5'-phosphoribosyl)acetamidine. ATP + 5'-Phosphoribosyl-N-formylglycinamide + L-Glutamine + H2O <=> ADP + Orthophosphate + 2-(Formamido)-N1-(5'-phosphoribosyl)acetamidine + L-Glutamate (R04463, EC 6.3.5.3). Catalysed by phosphoribosylformylglycinamidine synthase: BalV_0588.
5) 2-(Formamido)-N1-(5'-phosphoribosyl)acetamidine => Aminoimidazole ribotide. ATP + 2-(Formamido)-N1-(5'-phosphoribosyl)acetamidine <=> ADP + Orthophosphate + Aminoimidazole ribotide (R04208, EC 6.3.3.1). Catalysed by phosphoribosylformylglycinamidine cyclo-ligase: BalV_0573.
6) Aminoimidazole ribotide => 5-Carboxyamino-1-(5-phospho-D-ribosyl)imidazole. ATP + Aminoimidazole ribotide + HCO3- <=> ADP + Orthophosphate + 5-Carboxyamino-1-(5-phospho-D-ribosyl)imidazole (R07404, EC 6.3.4.18). Catalysed by 5-(carboxyamino)imidazole ribonucleotide synthase: BalV_0568.
7) 5-Carboxyamino-1-(5-phospho-D-ribosyl)imidazole <=> 1-(5-Phospho-D-ribosyl)-5-amino-4-imidazolecarboxylate (R07405, EC 5.4.99.18). Catalysed by 5-(carboxyamino)imidazole ribonucleotide mutase: BalV_0567.
8) 1-(5-Phospho-D-ribosyl)-5-amino-4-imidazolecarboxylate <=> 1-(5'-Phosphoribosyl)-5-amino-4-(N-succinocarboxamide)-imidazole. ATP + 1-(5-Phospho-D-ribosyl)-5-amino-4-imidazolecarboxylate + L-Aspartate <=> ADP + Orthophosphate + 1-(5'-Phosphoribosyl)-5-amino-4-(N-succinocarboxamide)-imidazole (R04591, EC 6.3.2.6). Catalysed by phosphoribosylaminoimidazole-succinocarboxamide synthase: BalV_0589.
9) 1-(5'-Phosphoribosyl)-5-amino-4-(N-succinocarboxamide)-imidazole <=> 1-(5'-Phosphoribosyl)-5-amino-4-imidazolecarboxamide. 1-(5'-Phosphoribosyl)-5-amino-4-(N-succinocarboxamide)-imidazole <=> Fumarate + 1-(5'-Phosphoribosyl)-5-amino-4-imidazolecarboxamide (R04559, EC 4.3.2.2). Catalysed by adenylosuccinate lyase: BalV_0621.
10) 1-(5'-Phosphoribosyl)-5-amino-4-imidazolecarboxamide => 1-(5'-Phosphoribosyl)-5-formamido-4-imidazolecarboxamide. 10-Formyltetrahydrofolate + 1-(5'-Phosphoribosyl)-5-amino-4-imidazolecarboxamide <=> Tetrahydrofolate + 1-(5'-Phosphoribosyl)-5-formamido-4-imidazolecarboxamide (R04560, EC 2.1.2.3). Catalysed by phosphoribosylaminoimidazolecarboxamide formyltransferase / IMP cyclohydrolase: purH (BalV_0785).
11) 1-(5'-Phosphoribosyl)-5-formamido-4-imidazolecarboxamide <=> IMP. IMP + H2O <=> 1-(5'-Phosphoribosyl)-5-formamido-4-imidazolecarboxamide (R01127, EC 3.5.4.10). Catalysed by phosphoribosylaminoimidazolecarboxamide formyltransferase / IMP cyclohydrolase: purH.

## Guanine ribonucleotide biosynthesis, IMP => GDP,GTP (module M00050, partly present)
1) IMP => Xanthosine 5'-phosphate. IMP + NAD+ + H2O <=> Xanthosine 5'-phosphate + NADH + H+ (R01130, EC 1.1.1.205). Catalysed by IMP dehydrogenase: BalV_0505, BalV_0741.
2) Xanthosine 5'-phosphate => GMP. ATP + Xanthosine 5'-phosphate + Ammonia <=> AMP + Diphosphate + GMP (R01230, EC 6.3.5.2). Catalysed by GMP synthase (glutamine-hydrolysing): guaA (BalV_0935). Alternatively: ATP + Xanthosine 5'-phosphate + L-Glutamine + H2O <=> AMP + Diphosphate + GMP + L-Glutamate (R01231, EC 6.3.5.2). Catalysed by GMP synthase (glutamine-hydrolysing): guaA.
3) GMP <=> GDP. ATP + GMP <=> ADP + GDP (R00332, EC 2.7.4.8). Catalysed by guanylate kinase: BalV_0605.
4) GDP <=> GTP. Reaction R00330. No gene is listed for this step.

## Adenine ribonucleotide degradation, AMP => Urate (module M00958, partly present)
1) AMP => IMP. Reaction R00181. No gene is listed for this step.
2) IMP => Inosine. IMP + H2O <=> Inosine + Orthophosphate (R01126, EC 3.1.3.5). Catalysed by 5'-nucleotidase: BalV_0445.
3) From the substrate of step 1: AMP => Adenosine. AMP + H2O <=> Adenosine + Orthophosphate (R00183, EC 3.1.3.5). Catalysed by 5'-nucleotidase: BalV_0445.
4) Adenosine => Inosine. Adenosine + H2O <=> Inosine + Ammonia (R01560, EC 3.5.4.4). Catalysed by purine-nucleoside/S-methyl-5'-thioadenosine phosphorylase / adenosine deaminase: BalV_0321.
5) Inosine <=> Hypoxanthine. Inosine + Orthophosphate <=> Hypoxanthine + alpha-D-Ribose 1-phosphate (R01863, EC 2.4.2.1). Catalysed by purine-nucleoside/S-methyl-5'-thioadenosine phosphorylase / adenosine deaminase: BalV_0321.
6) Hypoxanthine => Xanthine. Reaction R01768 or R01769. No gene is listed for this step.
7) Xanthine => Urate. Reaction R02103 or R02107. No gene is listed for this step.

## Adenine ribonucleotide biosynthesis, IMP => ADP,ATP (module M00049, partly present)
1) IMP => N6-(1,2-Dicarboxyethyl)-AMP. GTP + IMP + L-Aspartate <=> GDP + Orthophosphate + N6-(1,2-Dicarboxyethyl)-AMP (R01135, EC 6.3.4.4). Catalysed by adenylosuccinate synthase: BalV_0125.
2) N6-(1,2-Dicarboxyethyl)-AMP => AMP. N6-(1,2-Dicarboxyethyl)-AMP <=> Fumarate + AMP (R01083, EC 4.3.2.2). Catalysed by adenylosuccinate lyase: BalV_0621.
3) AMP <=> ADP. ATP + AMP <=> 2 ADP (R00127, EC 2.7.4.3). Catalysed by adenylate kinase: adk (BalV_0388).
4) ADP <=> ATP. Reaction R00331. No gene is listed for this step.

## Guanine ribonucleotide degradation, GMP => Urate (module M00959, partly present)
1) GMP => Guanosine. GMP + H2O <=> Guanosine + Orthophosphate (R01227, EC 3.1.3.5). Catalysed by 5'-nucleotidase: BalV_0445.
2) Guanosine <=> Guanine. Guanosine + Orthophosphate <=> Guanine + alpha-D-Ribose 1-phosphate (R02147, EC 2.4.2.1). Catalysed by purine-nucleoside/S-methyl-5'-thioadenosine phosphorylase / adenosine deaminase: BalV_0321.
3) Guanine => Xanthine. Reaction R01676. No gene is listed for this step.
4) Xanthine => Urate. Reaction R02103 or R02107. No gene is listed for this step.

## Further reactions
* D-Ribose 5-phosphate => 5-Phospho-alpha-D-ribose 1-diphosphate. ATP + D-Ribose 5-phosphate <=> AMP + 5-Phospho-alpha-D-ribose 1-diphosphate (R01049, EC 2.7.6.1). Catalysed by ribose-phosphate pyrophosphokinase: BalV_0719, BalV_1453.
* 1-(5'-Phosphoribosyl)-5-amino-4-imidazolecarboxamide <=> 5-Amino-4-imidazolecarboxyamide. 1-(5'-Phosphoribosyl)-5-amino-4-imidazolecarboxamide + Diphosphate <=> 5-Amino-4-imidazolecarboxyamide + 5-Phospho-alpha-D-ribose 1-diphosphate (R04378, EC 2.4.2.7). Catalysed by adenine phosphoribosyltransferase: BalV_0789.
* Adenine => Hypoxanthine. Adenine + H2O <=> Hypoxanthine + Ammonia (R01244, EC 3.5.4.2). Catalysed by adenine deaminase: BalV_0924.
* Hypoxanthine => IMP. IMP + Diphosphate <=> Hypoxanthine + 5-Phospho-alpha-D-ribose 1-diphosphate (R01132, EC 2.4.2.8). Catalysed by hypoxanthine phosphoribosyltransferase: BalV_0476.
* dAMP <=> dADP. ATP + dAMP <=> ADP + dADP (R01547, EC 2.7.4.3). Catalysed by adenylate kinase: adk.
* dAMP <=> Deoxyadenosine. dAMP + H2O <=> Deoxyadenosine + Orthophosphate (R02088, EC 3.1.3.5). Catalysed by 5'-nucleotidase: BalV_0445.
* AMP <=> Adenine. AMP + Diphosphate <=> Adenine + 5-Phospho-alpha-D-ribose 1-diphosphate (R00190, EC 2.4.2.7). Catalysed by adenine phosphoribosyltransferase: BalV_0789.
* Inosine => Hypoxanthine. Inosine + H2O <=> Hypoxanthine + D-Ribose (R01770, EC 3.2.2.2). Catalysed by inosine/uridine nucleosidase: BalV_1394.
* Adenosine <=> Adenine. Adenosine + Orthophosphate <=> Adenine + alpha-D-Ribose 1-phosphate (R01561, EC 2.4.2.1). Catalysed by purine-nucleoside/S-methyl-5'-thioadenosine phosphorylase / adenosine deaminase: BalV_0321.
* Xanthine => Xanthosine 5'-phosphate. Xanthosine 5'-phosphate + Diphosphate <=> Xanthine + 5-Phospho-alpha-D-ribose 1-diphosphate (R02142, EC 2.4.2.22, 2.4.2.8). Catalysed by hypoxanthine phosphoribosyltransferase: BalV_0476; xanthine phosphoribosyltransferase: BalV_0911.
* Xanthosine 5'-phosphate => Xanthosine. Xanthosine 5'-phosphate + H2O <=> Xanthosine + Orthophosphate (R02719, EC 3.1.3.5). Catalysed by 5'-nucleotidase: BalV_0445.
* ADP => dADP. dADP + Thioredoxin disulfide + H2O <=> Thioredoxin + ADP (R02017, EC 1.17.4.1). Catalysed by ribonucleoside-diphosphate reductase alpha chain: BalV_0316; ribonucleoside-diphosphate reductase beta chain: nrdF (BalV_0315).
* ATP => dATP. ATP + Formate <=> dATP + CO2 + H2O (R11634, EC 1.1.98.6). Catalysed by ribonucleoside-triphosphate reductase (formate): BalV_1273.
* Guanine => GMP. GMP + Diphosphate <=> Guanine + 5-Phospho-alpha-D-ribose 1-diphosphate (R01229, EC 2.4.2.22, 2.4.2.8). Catalysed by hypoxanthine phosphoribosyltransferase: BalV_0476; xanthine phosphoribosyltransferase: BalV_0911.
* GDP => dGDP. dGDP + Thioredoxin disulfide + H2O <=> GDP + Thioredoxin (R02019, EC 1.17.4.1). Catalysed by ribonucleoside-diphosphate reductase alpha chain: BalV_0316; ribonucleoside-diphosphate reductase beta chain: nrdF.
* dGTP => dGMP. dGTP + H2O <=> dGMP + Diphosphate (R01855, EC 3.6.1.-). Catalysed by XTP/dITP diphosphohydrolase: BalV_0280.
* dGMP <=> Deoxyguanosine. dGMP + H2O <=> Deoxyguanosine + Orthophosphate (R01968, EC 3.1.3.5). Catalysed by 5'-nucleotidase: BalV_0445.
* dGMP <=> dGDP. ATP + dGMP <=> ADP + dGDP (R02090, EC 2.7.4.8). Catalysed by guanylate kinase: BalV_0605.
* N6-Succino-2-amino-2'-deoxyadenylate => dZMP. N6-Succino-2-amino-2'-deoxyadenylate <=> dZMP + Fumarate (R12851, EC 4.3.2.2). Catalysed by adenylosuccinate lyase: BalV_0621.
* dZMP => dZDP. dZMP + ATP <=> dZDP + ADP (R12852, EC 2.7.4.8). Catalysed by guanylate kinase: BalV_0605.
* GTP => Guanosine 3'-diphosphate 5'-triphosphate. ATP + GTP <=> AMP + Guanosine 3'-diphosphate 5'-triphosphate (R00429, EC 2.7.6.5). Catalysed by GTP diphosphokinase / guanosine-3',5'-bis(diphosphate) 3'-diphosphatase: BalV_1051; GTP pyrophosphokinase: BalV_1082.
* Guanosine 3'-diphosphate 5'-triphosphate <=> Guanosine 3',5'-bis(diphosphate). Guanosine 3'-diphosphate 5'-triphosphate + H2O <=> Guanosine 3',5'-bis(diphosphate) + Orthophosphate (R03409, EC 3.6.1.11, 3.6.1.40). Catalysed by exopolyphosphatase / guanosine-5'-triphosphate,3'-diphosphate pyrophosphatase: BalV_0976.
* Guanosine 3',5'-bis(diphosphate) <=> GDP. Guanosine 3',5'-bis(diphosphate) + H2O <=> GDP + Diphosphate (R00336, EC 3.1.7.2). Catalysed by GTP diphosphokinase / guanosine-3',5'-bis(diphosphate) 3'-diphosphatase: BalV_1051.
* GTP => dGTP. GTP + Formate <=> dGTP + CO2 + H2O (R11633, EC 1.1.98.6). Catalysed by ribonucleoside-triphosphate reductase (formate): BalV_1273.
* ITP => IMP. ITP + H2O <=> IMP + Diphosphate (R00720, EC 3.6.1.66). Catalysed by XTP/dITP diphosphohydrolase: BalV_0280.
* ADP-ribose => D-Ribose 5-phosphate. ADP-ribose + H2O <=> AMP + D-Ribose 5-phosphate (R01054, EC 3.6.1.13, 3.6.1.-). Catalysed by ADP-ribose diphosphatase: BalV_0946.
* alpha-D-Ribose 1-phosphate <=> D-Ribose 5-phosphate (R01057, EC 5.4.2.2). Catalysed by phosphoglucomutase: BalV_0408.
* XTP => Xanthosine 5'-phosphate. XTP + H2O <=> Xanthosine 5'-phosphate + Diphosphate (R02720, EC 3.6.1.66). Catalysed by XTP/dITP diphosphohydrolase: BalV_0280.
* dITP => 2'-Deoxyinosine 5'-phosphate. dITP + H2O <=> 2'-Deoxyinosine 5'-phosphate + Diphosphate (R03531, EC 3.6.1.66). Catalysed by XTP/dITP diphosphohydrolase: BalV_0280.

## Modules complete in this genome
* De novo purine biosynthesis, PRPP + glutamine => IMP (M00048)
* PRPP biosynthesis, ribose-5P => PRPP (M00005)
